Metabolic pathways - Planctomyces sp. SH-PL62 (part 7 of 7)
KEGG pathway plh01100
Organism: Planctomyces sp. SH-PL62 (Prokaryotes > Bacteria > Planctomycetota > Planctomyces)
Genes are placed on KEGG's reference pathway by orthology. The organism may not use every step.

## Further reactions
* D-Tagatose 6-phosphate <=> D-Tagatose 1,6-bisphosphate. UTP + D-Tagatose 6-phosphate <=> UDP + D-Tagatose 1,6-bisphosphate (R03238, EC 2.7.1.11). Catalysed by 6-phosphofructokinase 1: pfp_2.
* D-Tagatose 6-phosphate <=> D-Tagatose 1,6-bisphosphate. ITP + D-Tagatose 6-phosphate <=> IDP + D-Tagatose 1,6-bisphosphate (R03239, EC 2.7.1.11). Catalysed by 6-phosphofructokinase 1: pfp_2.
* myo-Inositol 4-phosphate <=> myo-Inositol. myo-Inositol 4-phosphate + H2O <=> myo-Inositol + Orthophosphate (R01186, EC 3.1.3.25). Catalysed by myo-inositol-1(or 4)-monophosphatase: suhB_1, suhB_2.
* Agmatine <=> N-Carbamoylputrescine. Agmatine + H2O <=> N-Carbamoylputrescine + Ammonia (R01416, EC 3.5.3.12). Catalysed by agmatine deiminase: aguA (VT85_23600).
* N-Carbamoylputrescine <=> Putrescine. N-Carbamoylputrescine + H2O <=> Putrescine + CO2 + Ammonia (R01152, EC 3.5.1.53). Catalysed by N-carbamoylputrescine amidase: VT85_23605.
* 4-Aminobutyraldehyde <=> 4-Aminobutanoate. 4-Aminobutyraldehyde + NADP+ + H2O <=> 4-Aminobutanoate + NADPH + H+ (R01986, EC 1.2.1.3). Catalysed by aldehyde dehydrogenase (NAD+): gbsA.
* 4-Aminobutyraldehyde <=> 4-Aminobutanoate. 4-Aminobutyraldehyde + NAD+ + H2O <=> 4-Aminobutanoate + NADH + H+ (R02549, EC 1.2.1.3). Catalysed by aldehyde dehydrogenase (NAD+): gbsA.
* Creatinine <=> Creatine. Creatinine + H2O <=> Creatine (R01884, EC 3.5.2.10). Catalysed by creatinine amidohydrolase: crnA_1 (VT85_09740), crnA_2 (VT85_14400).
* L-Glutamate 5-semialdehyde <=> L-Glutamate. L-Glutamate 5-semialdehyde + NAD+ + H2O <=> L-Glutamate + NADH + H+ (R00245, EC 1.2.1.88). Catalysed by RHH-type transcriptional regulator, proline utilization regulon repressor / proline dehydrogenase / delta 1-pyrroline-5-carboxylate dehydrogenase: rocA1.
* 3'-Phosphoadenylyl sulfate <=> Adenylyl sulfate. 3'-Phosphoadenylyl sulfate + H2O <=> Adenylyl sulfate + Orthophosphate (R00508, EC 3.1.3.7). Catalysed by bifunctional oligoribonuclease and PAP phosphatase NrnA: nrnA (VT85_04840).
* UDP-L-arabinose <=> UDP-L-arabinofuranose (R09009, EC 5.4.99.30). Catalysed by reversibly glycosylated polypeptide / UDP-arabinopyranose mutase: VT85_26310.
* Arabinan <=> L-Arabinose. Arabinan + H2O <=> Arabinan + L-Arabinose (R01762, EC 3.2.1.55). Catalysed by alpha-L-arabinofuranosidase: abf2 (VT85_11835).
* Raffinose <=> Melibiose. Raffinose + H2O <=> Melibiose + D-Fructose (R02410, EC 3.2.1.26). Catalysed by beta-fructofuranosidase: bfrA.
* Stachyose <=> D-Gal alpha 1->6D-Gal alpha 1->6D-Glucose. Stachyose + H2O <=> D-Gal alpha 1->6D-Gal alpha 1->6D-Glucose + D-Fructose (R03635, EC 3.2.1.26). Catalysed by beta-fructofuranosidase: bfrA.
* sn-Glycerol 3-phosphate <=> Glycerone phosphate. sn-Glycerol 3-phosphate + NAD+ <=> Glycerone phosphate + NADH + H+ (R00842, EC 1.1.1.94). Catalysed by glycerol-3-phosphate dehydrogenase (NAD(P)+): gpsA (VT85_19595).
* sn-Glycerol 3-phosphate <=> Glycerone phosphate. sn-Glycerol 3-phosphate + NADP+ <=> Glycerone phosphate + NADPH + H+ (R00844, EC 1.1.1.94). Catalysed by glycerol-3-phosphate dehydrogenase (NAD(P)+): gpsA.
* sn-Glycerol 3-phosphate <=> Glycerol. ATP + Glycerol <=> ADP + sn-Glycerol 3-phosphate (R00847, EC 2.7.1.30). Catalysed by glycerol kinase: glpK (VT85_17985).
* sn-Glycerol 3-phosphate <=> Glycerone phosphate. sn-Glycerol 3-phosphate + FAD <=> Glycerone phosphate + FADH2 (R00848, EC 1.1.5.3). Catalysed by glycerol-3-phosphate dehydrogenase: glpD (VT85_20380).
* N-Acetyl-D-glucosamine 6-phosphate <=> D-Glucosamine 6-phosphate. N-Acetyl-D-glucosamine 6-phosphate + H2O <=> D-Glucosamine 6-phosphate + Acetate (R02059, EC 3.5.1.25). Catalysed by N-acetylglucosamine-6-phosphate deacetylase: nagA_2 (VT85_17190).
* N-Acetyl-D-glucosamine 6-phosphate <=> N-Acetylmuramic acid 6-phosphate. (R)-Lactate + N-Acetyl-D-glucosamine 6-phosphate <=> N-Acetylmuramic acid 6-phosphate + H2O (R08555, EC 4.2.1.126). Catalysed by N-acetylmuramic acid 6-phosphate etherase: murQ (VT85_00160).
* Ethanolamine <=> Acetaldehyde. Ethanolamine <=> Acetaldehyde + Ammonia (R00749, EC 4.3.1.7). Catalysed by ethanolamine ammonia-lyase large subunit: eutB (VT85_19935); ethanolamine ammonia-lyase small subunit: eutC (VT85_19945).
* CDP-diacylglycerol <=> Phosphatidylglycerophosphate. CDP-diacylglycerol + sn-Glycerol 3-phosphate <=> CMP + Phosphatidylglycerophosphate (R01801, EC 2.7.8.5). Catalysed by CDP-diacylglycerol---glycerol-3-phosphate 3-phosphatidyltransferase: pgsA (VT85_12830).
* Cardiolipin <=> Phosphatidylglycerol. 2 Phosphatidylglycerol <=> Cardiolipin + Glycerol (R07390, EC 2.7.8.-). Catalysed by cardiolipin synthase A/B: clsA (VT85_17625).
* D-Glucose 6-phosphate <=> D-Glucose. ATP + D-Glucose <=> ADP + D-Glucose 6-phosphate (R00299, EC 2.7.1.2). Catalysed by glucokinase: glcK_1, glcK_2, glcK_3.
* D-Glucose 6-phosphate <=> D-Fructose 6-phosphate (R00771, EC 5.3.1.9). Catalysed by glucose-6-phosphate isomerase: pgi.
* D-Glucose 6-phosphate <=> 1D-myo-Inositol 3-phosphate (R07324, EC 5.5.1.4). Catalysed by myo-inositol-1-phosphate synthase: VT85_01950.
* D-Ornithine <=> 5-Amino-2-oxopentanoic acid. D-Ornithine + 2-Oxo acid <=> 5-Amino-2-oxopentanoic acid + D-Amino acid (R02459, EC 2.6.1.21). Catalysed by D-alanine transaminase: dat.
* Glutathione <=> Cys-Gly. Glutathione + H2O <=> Cys-Gly + L-Glutamate (R00494, EC 3.4.19.13). Catalysed by gamma-glutamyltranspeptidase / glutathione hydrolase: ggt (VT85_14915).
* Cys-Gly <=> Glycine + L-Cysteine. Cys-Gly + H2O <=> L-Cysteine + Glycine (R00899, EC 3.4.11.1, 3.4.11.2). Catalysed by leucyl aminopeptidase: pepA (VT85_13940); aminopeptidase N: pepN (VT85_24700).
* Glutathione <=> (5-L-Glutamyl)-L-amino acid. Glutathione + L-Amino acid <=> Cys-Gly + (5-L-Glutamyl)-L-amino acid (R01262, EC 2.3.2.2). Catalysed by gamma-glutamyltranspeptidase / glutathione hydrolase: ggt.
* R-S-Glutathione <=> R-S-Cysteinylglycine. R-S-Glutathione + H2O <=> R-S-Cysteinylglycine + L-Glutamate (R03916, EC 2.3.2.2). Catalysed by gamma-glutamyltranspeptidase / glutathione hydrolase: ggt.
* R-S-Cysteinylglycine <=> S-Substituted L-cysteine. R-S-Cysteinylglycine + H2O <=> S-Substituted L-cysteine + Glycine (R04951, EC 3.4.11.1, 3.4.11.2). Catalysed by leucyl aminopeptidase: pepA; aminopeptidase N: pepN.
* Glutathione disulfide <=> Glutathione. Hydrogen peroxide + 2 Glutathione <=> Glutathione disulfide + 2 H2O (R00274, EC 1.11.1.9). Catalysed by glutathione peroxidase: gpx1 (VT85_09135).
* L-Fucose <=> L-Fuculose (R03163, EC 5.3.1.25, 5.3.1.3). Catalysed by L-fucose/D-arabinose isomerase: fucI (VT85_19500).
* L-Fuculose 1-phosphate <=> Glycerone phosphate. L-Fuculose 1-phosphate <=> Glycerone phosphate + (S)-Lactaldehyde (R02262, EC 4.1.2.17). Catalysed by L-fuculose-phosphate aldolase: mtnB.
* 4-Hydroxy-2-oxoglutarate <=> Glyoxylate. 4-Hydroxy-2-oxoglutarate <=> Pyruvate + Glyoxylate (R00470, EC 4.1.3.42). Catalysed by 2-dehydro-3-deoxyphosphogluconate aldolase / (4S)-4-hydroxy-2-oxoglutarate aldolase: kdgA.
* Nitrile <=> Ammonia. Nitrile + 2 H2O <=> Carboxylate + Ammonia (R00540, EC 3.5.5.1). Catalysed by nitrilase: nitA.
* L-Asparagine <=> L-Aspartate. ATP + L-Aspartate + L-Glutamine + H2O <=> AMP + Diphosphate + L-Asparagine + L-Glutamate (R00578, EC 6.3.5.4). Catalysed by asparagine synthase (glutamine-hydrolysing): asnB_1 (VT85_00770), asnB_2 (VT85_01085), asnB_3 (VT85_02350), asnB_4 (VT85_13965), asnB_5 (VT85_17545).
* ITP <=> IMP. ITP + H2O <=> IMP + Diphosphate (R00720, EC 3.6.1.66). Catalysed by XTP/dITP diphosphohydrolase: VT85_20295.
* ITP <=> IDP. ATP + IDP <=> ADP + ITP (R00722, EC 2.7.4.6). Catalysed by nucleoside-diphosphate kinase: ndk.
* P1,P4-Bis(5'-uridyl) tetraphosphate <=> UTP. P1,P4-Bis(5'-uridyl) tetraphosphate + H2O <=> UTP + UMP (R00969, EC 3.6.1.17). Catalysed by bis(5'-nucleosidyl)-tetraphosphatase: mutT4.
* Dolichyl phosphate D-mannose <=> GDP-mannose + Dolichyl phosphate. GDP-mannose + Dolichyl phosphate <=> GDP + Dolichyl phosphate D-mannose (R01009, EC 2.4.1.83). Catalysed by dolichol-phosphate mannosyltransferase: VT85_06300, VT85_15985, VT85_20510.
* D-Ribose <=> D-Ribose 5-phosphate. ATP + D-Ribose <=> ADP + D-Ribose 5-phosphate (R01051, EC 2.7.1.15). Catalysed by ribokinase: rbsK (VT85_21925).
* ADP-ribose <=> D-Ribose 5-phosphate. ADP-ribose + H2O <=> AMP + D-Ribose 5-phosphate (R01054, EC 3.6.1.13, 3.6.1.-). Catalysed by ADP-ribose diphosphatase: nudF_2 (VT85_05870), nudF_3 (VT85_13360), nudF_4 (VT85_19140).
* P1,P4-Bis(5'-guanosyl) tetraphosphate <=> GTP. P1,P4-Bis(5'-guanosyl) tetraphosphate + H2O <=> GTP + GMP (R01232, EC 3.6.1.17). Catalysed by bis(5'-nucleosidyl)-tetraphosphatase: mutT4.
* O-Acetyl-L-homoserine <=> L-Homocysteine. O-Acetyl-L-homoserine + Hydrogen sulfide <=> L-Homocysteine + Acetate (R01287, EC 2.5.1.49). Catalysed by O-acetylhomoserine (thiol)-lyase: mdeA.
* 2-Oxosuccinamate <=> Oxaloacetate. 2-Oxosuccinamate + H2O <=> Oxaloacetate + Ammonia (R00348, EC 3.5.1.3). Catalysed by omega-amidase: ramA_1.
* Acyl-[acyl-carrier protein] <=> trans-2,3-Dehydroacyl-[acyl-carrier protein]. Acyl-[acyl-carrier protein] + NADP+ <=> trans-2,3-Dehydroacyl-[acyl-carrier protein] + NADPH + H+ (R01404, EC 1.3.1.10). Catalysed by enoyl-[acyl-carrier protein] reductase I: fabI.
* D-Xylose <=> D-Xylonolactone. D-Xylose + NAD+ <=> D-Xylonolactone + NADH + H+ (R01429, EC 1.1.1.121, 1.1.1.175). Catalysed by D-xylose 1-dehydrogenase (NADP+, D-xylono-1,5-lactone-forming): afr_3 (VT85_08640).
* D-Xylonate <=> 2-Dehydro-3-deoxy-D-xylonate. D-Xylonate <=> 2-Dehydro-3-deoxy-D-xylonate + H2O (R02429, EC 4.2.1.82). Catalysed by xylonate dehydratase: ilvD_1 (VT85_16135).
* 2-Dehydro-3-deoxy-D-xylonate <=> 2,5-Dioxopentanoate. 2-Dehydro-3-deoxy-D-xylonate <=> 2,5-Dioxopentanoate + H2O (R09186, EC 4.2.1.141). Catalysed by 2-dehydro-3-deoxy-D-arabinonate dehydratase: VT85_19355.
* D-Xylose <=> D-Xylonolactone. D-Xylose + NADP+ <=> D-Xylonolactone + NADPH + H+ (R01430, EC 1.1.1.179). Catalysed by D-xylose 1-dehydrogenase (NADP+, D-xylono-1,5-lactone-forming): afr_3.
* D-Xylose <=> D-Xylulose (R01432, EC 5.3.1.5). Catalysed by xylose isomerase: xylA_1, xylA_2.
* Cob(I)alamin <=> Cobamide coenzyme. ATP + Cob(I)alamin <=> Triphosphate + Cobamide coenzyme (R01492, EC 2.5.1.17). Catalysed by cob(I)alamin adenosyltransferase: yvqK.
* Deoxycytidine <=> dCMP. dCMP + H2O <=> Deoxycytidine + Orthophosphate (R01664, EC 3.1.3.5). Catalysed by 5'/3'-nucleotidase: surE_1, surE_2.
* Pyridoxal <=> Pyridoxamine. Pyridoxamine + H2O + Oxygen <=> Pyridoxal + Ammonia + Hydrogen peroxide (R01710, EC 1.4.3.5). Catalysed by pyridoxamine 5'-phosphate oxidase: pdxH_1, pdxH_2.
* Pyridoxal <=> Pyridoxine. Pyridoxine + Oxygen <=> Pyridoxal + Hydrogen peroxide (R01711, EC 1.4.3.5). Catalysed by pyridoxamine 5'-phosphate oxidase: pdxH_1, pdxH_2.
* (R)-S-Lactoylglutathione <=> (R)-Lactate. (R)-S-Lactoylglutathione + H2O <=> Glutathione + (R)-Lactate (R01736, EC 3.1.2.6). Catalysed by hydroxyacylglutathione hydrolase: VT85_05165.
* O-Acetyl-L-homoserine <=> L-Homoserine. Acetyl-CoA + L-Homoserine <=> CoA + O-Acetyl-L-homoserine (R01776, EC 2.3.1.31). Catalysed by homoserine O-acetyltransferase/O-succinyltransferase: metX.
* O-Acetyl-L-homoserine <=> L-Homocysteine. O-Acetyl-L-homoserine + Thiosulfate + Thioredoxin + H+ <=> L-Homocysteine + Sulfite + Thioredoxin disulfide + Acetate (R02026). Catalysed by O-acetylhomoserine (thiol)-lyase: mdeA.
* Imidazole-4-acetaldehyde <=> Imidazole-4-acetate. Imidazole-4-acetaldehyde + NAD+ + H2O <=> Imidazole-4-acetate + NADH + H+ (R04065, EC 1.2.1.3). Catalysed by aldehyde dehydrogenase (NAD+): gbsA.
* Nicotinamide-beta-riboside <=> Nicotinamide. Nicotinamide-beta-riboside + Orthophosphate <=> Nicotinamide + alpha-D-Ribose 1-phosphate (R02294, EC 2.4.2.1). Catalysed by purine-nucleoside phosphorylase: punA_1, punA_2.
* Nicotinamide-beta-riboside <=> Nicotinamide D-ribonucleotide. Nicotinamide D-ribonucleotide + H2O <=> Nicotinamide-beta-riboside + Orthophosphate (R02323, EC 3.1.3.5). Catalysed by 5'/3'-nucleotidase: surE_1, surE_2.
* Nicotinamide D-ribonucleotide <=> NAD+. ATP + Nicotinamide D-ribonucleotide <=> Diphosphate + NAD+ (R00137, EC 2.7.7.18). Catalysed by nicotinate-nucleotide adenylyltransferase: nadD.
* L-Rhamnose <=> L-Rhamnulose (R02437, EC 5.3.1.14). Catalysed by L-rhamnose isomerase: rhaA (VT85_24820).
* L-Rhamnulose <=> L-Rhamnulose 1-phosphate. ATP + L-Rhamnulose <=> ADP + L-Rhamnulose 1-phosphate (R03014, EC 2.7.1.5). Catalysed by rhamnulokinase: rhaB.
* Deoxycytidine <=> Deoxyuridine. Deoxycytidine + H2O <=> Deoxyuridine + Ammonia (R02485, EC 3.5.4.5). Catalysed by cytidine deaminase: cdd.
* Deoxyuridine <=> dUMP. dUMP + H2O <=> Deoxyuridine + Orthophosphate (R02102, EC 3.1.3.5). Catalysed by 5'/3'-nucleotidase: surE_1, surE_2.
* Deoxyuridine <=> Uracil. Deoxyuridine + Orthophosphate <=> Uracil + 2-Deoxy-D-ribose 1-phosphate (R02484, EC 2.4.2.2, 2.4.2.1). Catalysed by pyrimidine-nucleoside phosphorylase: pdp; purine-nucleoside phosphorylase: punA_1, punA_2.
* beta-D-Fructose 6-phosphate <=> alpha-D-Glucose 6-phosphate. alpha-D-Glucose 6-phosphate <=> beta-D-Fructose 6-phosphate (R02740, EC 5.3.1.9). Catalysed by glucose-6-phosphate isomerase: pgi.
* 2-Deoxy-D-ribose 5-phosphate <=> D-Glyceraldehyde 3-phosphate. 2-Deoxy-D-ribose 5-phosphate <=> D-Glyceraldehyde 3-phosphate + Acetaldehyde (R01066, EC 4.1.2.4). Catalysed by deoxyribose-phosphate aldolase: deoC (VT85_01645).
* 2-Deoxy-D-ribose 5-phosphate <=> Deoxyribose. 2-Deoxy-D-ribose 5-phosphate + ADP <=> Deoxyribose + ATP (R02750, EC 2.7.1.15). Catalysed by ribokinase: rbsK.
* 3-Oxoacyl-[acyl-carrier protein] <=> (3R)-3-Hydroxyacyl-[acyl-carrier protein]. (3R)-3-Hydroxyacyl-[acyl-carrier protein] + NADP+ <=> 3-Oxoacyl-[acyl-carrier protein] + NADPH + H+ (R02767, EC 1.1.1.100). Catalysed by 3-oxoacyl-[acyl-carrier protein] reductase: fabG_1, gdhI, fabG_4, fabG_6, fabG_7.
* (3R)-3-Hydroxyacyl-[acyl-carrier protein] <=> trans-2,3-Dehydroacyl-[acyl-carrier protein]. (3R)-3-Hydroxyacyl-[acyl-carrier protein] <=> trans-2,3-Dehydroacyl-[acyl-carrier protein] + H2O (R10208, EC 4.2.1.59). Catalysed by 3-hydroxyacyl-[acyl-carrier-protein] dehydratase: fabZ_1, fabZ_2, fabZ_3; UDP-3-O-[3-hydroxymyristoyl] N-acetylglucosamine deacetylase / 3-hydroxyacyl-[acyl-carrier-protein] dehydratase: lpxC.
* P1,P4-Bis(5'-xanthosyl) tetraphosphate <=> XTP. P1,P4-Bis(5'-xanthosyl) tetraphosphate + H2O <=> XTP + Xanthosine 5'-phosphate (R02805, EC 3.6.1.17). Catalysed by bis(5'-nucleosidyl)-tetraphosphatase: mutT4.
* XTP <=> Xanthosine 5'-phosphate. XTP + H2O <=> Xanthosine 5'-phosphate + Diphosphate (R02720, EC 3.6.1.66). Catalysed by XTP/dITP diphosphohydrolase: VT85_20295.
* Pantetheine <=> Pantetheine 4'-phosphate. ATP + Pantetheine <=> ADP + Pantetheine 4'-phosphate (R02971, EC 2.7.1.33). Catalysed by type III pantothenate kinase: coaX.
* 3-Mercaptolactate <=> Mercaptopyruvate. 3-Mercaptolactate + NAD+ <=> Mercaptopyruvate + NADH + H+ (R03104, EC 1.1.1.27). Catalysed by L-lactate dehydrogenase: ldh.
* 4-Trimethylammoniobutanal <=> 4-Trimethylammoniobutanoate. 4-Trimethylammoniobutanal + NAD+ + H2O <=> 4-Trimethylammoniobutanoate + NADH + H+ (R03283, EC 1.2.1.3). Catalysed by aldehyde dehydrogenase (NAD+): gbsA.
* 3-Carboxy-cis,cis-muconate <=> 3,4-Dihydroxybenzoate. 3,4-Dihydroxybenzoate + Oxygen <=> 3-Carboxy-cis,cis-muconate (R01631, EC 1.13.11.3). Catalysed by protocatechuate 3,4-dioxygenase, beta subunit: pcaH (VT85_11875).
* 2',3'-Cyclic AMP <=> 3'-AMP. 2',3'-Cyclic AMP + H2O <=> 3'-AMP (R03537, EC 3.1.4.16). Catalysed by 2',3'-cyclic-nucleotide 2'-phosphodiesterase: VT85_19325.
* 3'-AMP <=> Adenosine. 3'-AMP + H2O <=> Adenosine + Orthophosphate (R01562, EC 3.1.3.6). Catalysed by 5'/3'-nucleotidase: surE_1, surE_2.
* 2',3'-Cyclic UMP <=> 3'-UMP. 2',3'-Cyclic UMP + H2O <=> 3'-UMP (R03538, EC 3.1.4.16). Catalysed by 2',3'-cyclic-nucleotide 2'-phosphodiesterase: VT85_19325.
* 3'-UMP <=> Uridine. 3'-UMP + H2O <=> Uridine + Orthophosphate (R01877, EC 3.1.3.6). Catalysed by 5'/3'-nucleotidase: surE_1, surE_2.
* Carbamate <=> Carbamoyl phosphate. ATP + Carbamate <=> ADP + Carbamoyl phosphate (R01395, EC 6.3.5.5). Catalysed by carbamoyl-phosphate synthase large subunit: carB; carbamoyl-phosphate synthase small subunit: carA.
* L-Selenocysteine <=> L-Alanine + Hydrogen selenide. L-Selenocysteine + Reduced acceptor <=> Hydrogen selenide + L-Alanine + Acceptor (R03599, EC 4.4.1.16). Catalysed by cysteine desulfurase / selenocysteine lyase: sufS (VT85_13000).
* Glutaminyl-tRNA <=> L-Glutamyl-tRNA(Gln). Glutaminyl-tRNA + L-Glutamate + Orthophosphate + ADP <=> L-Glutamyl-tRNA(Gln) + L-Glutamine + ATP + H2O (R03905, EC 6.3.5.7). Catalysed by aspartyl-tRNA(Asn)/glutamyl-tRNA(Gln) amidotransferase subunit A: gatA_2 (VT85_14020); aspartyl-tRNA(Asn)/glutamyl-tRNA(Gln) amidotransferase subunit B: gatB (VT85_14015); aspartyl-tRNA(Asn)/glutamyl-tRNA(Gln) amidotransferase subunit C: gatC (VT85_14025).
* L-Glutamyl-tRNA(Gln) <=> L-Glutamate. ATP + L-Glutamate + tRNA(Gln) <=> AMP + Diphosphate + L-Glutamyl-tRNA(Gln) (R03651, EC 6.1.1.24). Catalysed by nondiscriminating glutamyl-tRNA synthetase: gltX.
* 2',3'-Cyclic CMP <=> 3'-CMP. 2',3'-Cyclic CMP + H2O <=> 3'-CMP (R03929, EC 3.1.4.16). Catalysed by 2',3'-cyclic-nucleotide 2'-phosphodiesterase: VT85_19325.
* 3'-CMP <=> Cytidine. 3'-CMP + H2O <=> Cytidine + Orthophosphate (R02370, EC 3.1.3.6). Catalysed by 5'/3'-nucleotidase: surE_1, surE_2.
* GM3 <=> Lactosylceramide. Lactosylceramide + N-Acetylneuraminate <=> GM3 + H2O (R03491, EC 3.2.1.18). Catalysed by sialidase-1: nedA_2.
* Phenylpropanoate <=> cis-3-(Carboxy-ethyl)-3,5-cyclo-hexadiene-1,2-diol. Phenylpropanoate + Oxygen + NADH + H+ <=> cis-3-(Carboxy-ethyl)-3,5-cyclo-hexadiene-1,2-diol + NAD+ (R06782, EC 1.14.12.19). Catalysed by 3-phenylpropionate/trans-cinnamate dioxygenase ferredoxin component: nagAb.
* 5-Hydroxyindoleacetaldehyde <=> 5-Hydroxyindoleacetate. 5-Hydroxyindoleacetaldehyde + NAD+ + H2O <=> 5-Hydroxyindoleacetate + H+ + NADH (R04903, EC 1.2.1.3). Catalysed by aldehyde dehydrogenase (NAD+): gbsA.
* Selenohomocysteine <=> L-Selenomethionine. Selenohomocysteine + 5-Methyltetrahydropteroyltri-L-glutamate <=> L-Selenomethionine + Tetrahydropteroyltri-L-glutamate (R09365, EC 2.1.1.13, 2.1.1.14). Catalysed by 5-methyltetrahydrofolate--homocysteine methyltransferase: metH, yitJ; 5-methyltetrahydropteroyltriglutamate--homocysteine methyltransferase: xecA1.
* L-Selenomethionine <=> Selenomethionyl-tRNA(Met). ATP + L-Selenomethionine + tRNA(Met) <=> AMP + Diphosphate + Selenomethionyl-tRNA(Met) (R04773, EC 6.1.1.10). Catalysed by methionyl-tRNA synthetase: metG_2 (VT85_18165).
* 2',3'-Cyclic GMP <=> Guanosine 3'-phosphate. 2',3'-Cyclic GMP + H2O <=> Guanosine 3'-phosphate (R05135, EC 3.1.4.16). Catalysed by 2',3'-cyclic-nucleotide 2'-phosphodiesterase: VT85_19325.
* Guanosine 3'-phosphate <=> Guanosine. Guanosine 3'-phosphate + H2O <=> Guanosine + Orthophosphate (R02148, EC 3.1.3.6). Catalysed by 5'/3'-nucleotidase: surE_1, surE_2.
* trans-3-Chloroacrylic acid <=> trans-3-Chloroallyl aldehyde. trans-3-Chloroallyl aldehyde + H2O <=> trans-3-Chloroacrylic acid + 2 H+ (R05237, EC 1.2.1.3). Catalysed by aldehyde dehydrogenase (NAD+): gbsA.
* cis-3-Chloroacrylic acid <=> cis-3-Chloroallyl aldehyde. cis-3-Chloroallyl aldehyde + H2O <=> cis-3-Chloroacrylic acid + 2 H+ (R05238, EC 1.2.1.3). Catalysed by aldehyde dehydrogenase (NAD+): gbsA.
* Chloroacetic acid <=> Chloroacetaldehyde. Chloroacetaldehyde + NAD+ + H2O <=> Chloroacetic acid + NADH + H+ (R05286, EC 1.2.1.3). Catalysed by aldehyde dehydrogenase (NAD+): gbsA.
* cis-2-Chloro-4-carboxymethylenebut-2-en-1,4-olide <=> 2-Chloromaleylacetate. cis-2-Chloro-4-carboxymethylenebut-2-en-1,4-olide + H2O <=> 2-Chloromaleylacetate (R05511, EC 3.1.1.45). Catalysed by carboxymethylenebutenolidase: clcD_1, clcD_2.
* L-Allothreonine <=> Glycine. L-Allothreonine <=> Glycine + Acetaldehyde (R06171, EC 4.1.2.48). Catalysed by threonine aldolase: ltaA.
* (R)-Lipoate <=> Lipoyl-AMP. ATP + (R)-Lipoate <=> Diphosphate + Lipoyl-AMP (R07770, EC 6.3.1.20). Catalysed by lipoate---protein ligase: lplA.
* 4-Fluoromuconolactone <=> 2-Maleylacetate. 4-Fluoromuconolactone + H2O <=> 2-Maleylacetate + Hydrofluoric acid (R08121, EC 3.1.1.45). Catalysed by carboxymethylenebutenolidase: clcD_1, clcD_2.
* 1D-chiro-Inositol <=> 1-Keto-D-chiro-inositol. 1D-chiro-Inositol + NAD+ <=> 1-Keto-D-chiro-inositol + NADH + H+ (R09951, EC 1.1.1.369). Catalysed by myo-inositol 2-dehydrogenase / D-chiro-inositol 1-dehydrogenase: iolG_13, idhA.
* 1-Keto-D-chiro-inositol <=> 2,4,6/3,5-Pentahydroxycyclohexanone (R09952, EC 5.3.99.11). Catalysed by 2-keto-myo-inositol isomerase: iolI_1 (VT85_09750).
* (S)-2-Aminobutanoate <=> 2-Oxobutanoate. (S)-2-Aminobutanoate + 2-Oxoglutarate <=> 2-Oxobutanoate + L-Glutamate (R10991, EC 2.6.1.42). Catalysed by branched-chain amino acid aminotransferase: ilvE_1, ilvE_2.
* (R)-Lipoate <=> Enzyme N6-(lipoyl)lysine. ATP + (R)-Lipoate + [Lipoyl-carrier protein]-L-lysine <=> Protein N6-(lipoyl)lysine + AMP + Diphosphate (R11143, EC 6.3.1.20). Catalysed by lipoate---protein ligase: lplA.
* H. pylori KDO2-lipid IVA <=> Stearoyl-KDO2-lipid IVA. Octadecanoyl-[acyl-carrier protein] + H. pylori KDO2-lipid IVA <=> Stearoyl-KDO2-lipid IVA + Acyl-carrier protein (R12193, EC 2.3.1.-). Catalysed by Kdo2-lipid IVA lauroyltransferase/acyltransferase: htrB.
* Acyl-[acyl-carrier protein] <=> Acyl phosphate. Acyl-[acyl-carrier protein] + Orthophosphate <=> Acyl phosphate + Acyl-carrier protein (R12240, EC 2.3.1.274). Catalysed by phosphate acyltransferase: plsX (VT85_02690).
* (R)-Lipoate <=> Lipoylprotein. ATP + (R)-Lipoate + Glycine cleavage system H <=> Lipoylprotein + AMP + Diphosphate (R12433, EC 6.3.1.20). Catalysed by lipoate---protein ligase: lplA.
* Dihydrolipoate <=> Dihydrolipoyl-AMP. ATP + Dihydrolipoate <=> Dihydrolipoyl-AMP + Diphosphate (R12434). Catalysed by lipoate---protein ligase: lplA.
* Acyl-[acyl-carrier protein] + Malonyl-[acyl-carrier protein] <=> 3-Oxoacyl-[acyl-carrier protein] + CO2 + Acyl-carrier protein (R02768, EC 2.3.1.179). Catalysed by 3-oxoacyl-[acyl-carrier-protein] synthase II: fabF_1, fabF_2, fabF_3, fabF_4, fabF_5, fabF_6.

## Other genes on the map
* VT85_12295: Cytochrome c [K00406]
* atpB (VT85_04615): ATP synthase subunit a [K02108]
* atpF (VT85_04605): ATP synthase subunit b precursor [K02109]
* atpE (VT85_04610): ATP synthase subunit c [K02110]
* atpA (VT85_04595): ATP synthase subunit alpha [K02111; EC 7.1.2.2, 7.2.2.1]
* atpD (VT85_04585): ATP synthase subunit beta [K02112; EC 7.1.2.2, 7.2.2.1]
* atpH (VT85_04600): ATP synthase subunit delta [K02113]
* atpC (VT85_04580): ATP synthase epsilon chain, sodium ion specific [K02114]
* atpG (VT85_04590): ATP synthase gamma chain [K02115]
* coxN (VT85_04535): Alternative cytochrome c oxidase subunit 1 [K02274; EC 7.1.1.9]
* ctaD (VT85_25930): Cytochrome c oxidase subunit 1 [K02274; EC 7.1.1.9]
* coxM_1 (VT85_04540): Alternative cytochrome c oxidase subunit 2 [K02275; EC 7.1.1.9]
* coxM_2 (VT85_25925): Alternative cytochrome c oxidase subunit 2 [K02275; EC 7.1.1.9]
* caaA (VT85_04520): Cytochrome c oxidase polypeptide I+III [K02276; EC 7.1.1.9]
* ctaE (VT85_25935): Cytochrome c oxidase subunit 3 [K02276; EC 7.1.1.9]
* VT85_04515: hypothetical protein [K02277; EC 7.1.1.9]
* VT85_25940: hypothetical protein [K02277; EC 7.1.1.9]
* fucU (VT85_04080): L-fucose mutarotase [K02431; EC 5.1.3.29]
* nagB_1 (VT85_08815): Glucosamine-6-phosphate deaminase [K02564; EC 3.5.99.6]
* nagB_2 (VT85_10945): Glucosamine-6-phosphate deaminase 1 [K02564; EC 3.5.99.6]
* nagB_3 (VT85_15760): Glucosamine-6-phosphate deaminase [K02564; EC 3.5.99.6]
* petB (VT85_07590): Cytochrome b6 [K02635]
* rfaC (VT85_05975): Lipopolysaccharide heptosyltransferase 1 [K02841; EC 2.4.99.23]
* rfaF (VT85_20555): ADP-heptose--LPS heptosyltransferase 2 [K02843; EC 2.4.99.24]
* rfaG (VT85_20535): Lipopolysaccharide core biosynthesis protein RfaG [K02844; EC 2.4.1.-]
* VT85_24140: NADH dehydrogenase-like protein [K03885; EC 1.6.5.9]
* petC_1 (VT85_04845): Cytochrome b6-f complex iron-sulfur subunit [K03886; EC 7.1.1.8]
* dac (VT85_24545): D-alanyl-D-alanine carboxypeptidase precursor [K07259; EC 3.4.16.4, 3.4.21.-]
* crtP (VT85_17065): Diapolycopene oxygenase [K10210; EC 1.14.99.44]
* VT85_13075: ASPIC and UnbV [K21162]
* VT85_13070: hypothetical protein [K21163]
* tdh (VT85_00350): L-threonine 3-dehydrogenase [K22969; EC 1.1.1.47]
* VT85_06765: hypothetical protein [K28013; EC 4.3.1.12]

## Modules complete in this genome
* Lysine biosynthesis, DAP aminotransferase pathway, aspartate => lysine (M00527)
* Valine/isoleucine biosynthesis, pyruvate => valine / 2-oxobutanoate => isoleucine (M00019)
* Cysteine biosynthesis, serine => cysteine (M00021)
* Shikimate pathway, phosphoenolpyruvate + erythrose-4P => chorismate (M00022)
* Ornithine biosynthesis, glutamate => ornithine (M00028)
* De novo purine biosynthesis, PRPP + glutamine => IMP (M00048)
* Adenine ribonucleotide biosynthesis, IMP => ADP,ATP (M00049)
* Guanine ribonucleotide biosynthesis, IMP => GDP,GTP (M00050)
* Pyrimidine ribonucleotide biosynthesis, UMP => UDP/UTP,CDP/CTP (M00052)
* Deoxyribonucleotide biosynthesis, ADP/GDP/CDP/UDP => dATP/dGTP/dCTP/dUTP (M00053)
* CMP-KDO biosynthesis, ribulose-5P => CMP-KDO (M00063)
* C1-unit interconversion, prokaryotes (M00140)
* Citrate cycle, first carbon oxidation, oxaloacetate => 2-oxoglutarate (M00010)
* Citrate cycle, second carbon oxidation, 2-oxoglutarate => oxaloacetate (M00011)
* Glycolysis, core module involving three-carbon compounds (M00002)
* Gluconeogenesis, oxaloacetate => fructose-6P (M00003)
* Pentose phosphate pathway (Pentose phosphate cycle) (M00004)
* PRPP biosynthesis, ribose-5P => PRPP (M00005)
* Pentose phosphate pathway, oxidative phase, glucose-6P => ribulose-5P (M00006)
* Glycolysis (Embden-Meyerhof pathway), glucose => pyruvate (M00001)
* NAD biosynthesis, aspartate => quinolinate => NAD (M00115)
* Pantothenate biosynthesis, valine/L-aspartate => pantothenate (M00119)
* Pentose phosphate pathway, non-oxidative phase, fructose-6P => ribose-5P (M00007)
* Citrate cycle (TCA cycle, Krebs cycle) (M00009)
* Proline biosynthesis, glutamate => proline (M00015)
* Coenzyme A biosynthesis, pantothenate => CoA (M00120)
* Propanoyl-CoA metabolism, propanoyl-CoA => succinyl-CoA (M00741)
* Assimilatory sulfate reduction, sulfate => H2S (M00176)
* Cytochrome c oxidase, prokaryotes (M00155)
* UDP-Glc biosynthesis, Glc => UDP-Glc (M00549)
* Glycine cleavage system (M00621)
* Galactose degradation, Leloir pathway, galactose => alpha-D-glucose-1P (M00632)
* UDP-Gal biosynthesis, Gal => UDP-Gal (M00554)
* Trehalose biosynthesis, D-glucose-1P => trehalose (M00565)
* Isoleucine biosynthesis, threonine => 2-oxobutanoate => isoleucine (M00570)
* F-type ATPase, prokaryotes and chloroplasts (M00157)
* Phosphate acetyltransferase-acetate kinase pathway, acetyl-CoA => acetate (M00579)
* Leucine biosynthesis, 2-oxoisovalerate => 2-oxoisocaproate (M00432)
* Fatty acid biosynthesis, elongation (M00083)
* Pyruvate oxidation, pyruvate => acetyl-CoA (M00307)
* Arginine biosynthesis, ornithine => arginine (M00844)
* dTDP-L-Rha biosynthesis, Glc-1P => dTDP-L-Rha (M00793)
* Glycogen biosynthesis, glucose-1P => glycogen/starch (M00854)
* Lipoic acid biosynthesis, plants and bacteria, octanoyl-ACP => dihydrolipoyl-E2/H (M00881)
* Molybdenum cofactor biosynthesis, GTP => molybdenum cofactor (M00880)
* Proline degradation, proline => glutamate (M00970)
* Heme biosynthesis, bacteria, glutamyl-tRNA => coproporphyrin III => heme (M00926)
* GDP-L-Fuc biosynthesis, GDP-Man => GDP-L-Fuc (M01016)
* PreQ1 biosynthesis, GTP => 7-Aminomethyl-7-deazaguanine (M00988)
* UDP-GlcA/GalA biosynthesis, UDP-Glc => UDP-GlcA => UDP-GalA (M00999)
* Ornithine-ammonia cycle (M00978)
* GDP-D-Rha4N biosynthesis, Fru-6P => GDP-D-Rha4N (M01006)
* UDP-ManNAcA biosynthesis, UDP-GlcNAc => UDP-ManNAcA (M01014)
* GDP-Man biosynthesis, Fru-6P => GDP-Man (M01000)
* GDP-D-Rha biosynthesis, GDP-Man => GDP-D-Rha (M01018)

## Related pathways
* Glycolysis / Gluconeogenesis; Citrate cycle (TCA cycle); Pentose phosphate pathway; Pentose and glucuronate interconversions; Fructose and mannose metabolism; Galactose metabolism; Ascorbate and aldarate metabolism; Fatty acid biosynthesis; Fatty acid degradation; Ubiquinone and other terpenoid-quinone biosynthesis; Oxidative phosphorylation; Arginine biosynthesis; Purine metabolism; Pyrimidine metabolism; Alanine, aspartate and glutamate metabolism; Glycine, serine and threonine metabolism; Monobactam biosynthesis; Cysteine and methionine metabolism; Valine, leucine and isoleucine degradation; Valine, leucine and isoleucine biosynthesis; Lysine biosynthesis; Lysine degradation; Penicillin and cephalosporin biosynthesis; Arginine and proline metabolism; Carbapenem biosynthesis; Prodigiosin biosynthesis; Histidine metabolism; Tyrosine metabolism; Phenylalanine metabolism; Chlorocyclohexane and chlorobenzene degradation; Benzoate degradation; Fluorobenzoate degradation; Tryptophan metabolism; Phenylalanine, tyrosine and tryptophan biosynthesis; Novobiocin biosynthesis; beta-Alanine metabolism; Taurine and hypotaurine metabolism; Selenocompound metabolism; Cyanoamino acid metabolism; D-Amino acid metabolism; Glutathione metabolism; Starch and sucrose metabolism; Other glycan degradation; Other types of O-glycan biosynthesis; Mannose type O-glycan biosynthesis; Amino sugar and nucleotide sugar metabolism; Streptomycin biosynthesis; Polyketide sugar unit biosynthesis; Acarbose and validamycin biosynthesis; Lipopolysaccharide biosynthesis; O-Antigen nucleotide sugar biosynthesis; O-Antigen repeat unit biosynthesis; Exopolysaccharide biosynthesis; Peptidoglycan biosynthesis; Teichoic acid biosynthesis; Glycerolipid metabolism; Inositol phosphate metabolism; Glycerophospholipid metabolism; Sphingolipid metabolism; Pyruvate metabolism; Toluene degradation; Chloroalkane and chloroalkene degradation; Aminobenzoate degradation; Glyoxylate and dicarboxylate metabolism; Propanoate metabolism; Styrene degradation; Butanoate metabolism; C5-Branched dibasic acid metabolism; One carbon pool by folate; Methane metabolism; Carbon fixation by Calvin cycle; Other carbon fixation pathways; Thiamine metabolism; Riboflavin metabolism; Vitamin B6 metabolism; Nicotinate and nicotinamide metabolism; Pantothenate and CoA biosynthesis; Biotin metabolism; Lipoic acid metabolism; Folate biosynthesis; Porphyrin metabolism; Terpenoid backbone biosynthesis; Carotenoid biosynthesis; Sesquiterpenoid and triterpenoid biosynthesis; Nitrogen metabolism; Sulfur metabolism; Degradation of flavonoids; Biosynthesis of various plant secondary metabolites; Biosynthesis of unsaturated fatty acids; Biosynthesis of enediyne antibiotics
